adenine salvage in an organism or community that the file does not name
Subsystem of filtered-Reactions.tbl (DriesClose/Validation-PaRMMoSaHN), a genome-scale metabolic model of an organism or community that the file does not name. It holds 10 reactions and 4 genes.

reaction | equation | compartment | EC | gene rule | PMID
Adenine aminohydrolase | H+ + H2O + Adenine -> NH3 + HYXN | cytosol | 3.5.4.2 | KMAKEL_02865 | -
IMP:diphosphate phospho-D-ribosyltransferase | PRPP + HYXN -> H+ + PPi + IMP | cytosol | 2.4.2.8 | KMAKEL_03430 | -
AMP:diphosphate phospho-D-ribosyltransferase | PRPP + Adenine -> H+ + AMP + PPi | cytosol | 2.4.2.8 | KMAKEL_03430 or KMAKEL_17280 | -
GMP:diphosphate 5-phospho-alpha-D-ribosyltransferase | PRPP + Guanine -> H+ + PPi + GMP | cytosol | 2.4.2.22 | KMAKEL_03430 or KMAKEL_14750 or KMAKEL_17280 | -
XMP:pyrophosphate phosphoribosyltransferase | PRPP + XAN -> H+ + PPi + XMP | cytosol | 2.4.2.22 | KMAKEL_03430 or KMAKEL_14750 | -
1-(5'-Phosphoribosyl)-5-amino-4-imidazolecarboxamide:pyrophosphate phosphoribosyltransferase | PRPP + 5-Amino-4-imidazolecarboxyamide -> H+ + PPi + AICAR | cytosol | 2.4.2.7 | KMAKEL_17280 | -
adenine phosphoribosyltransferase | H+ + PPi + AICAR <-> PRPP + C04051 | cytosol | 2.4.2.7 | KMAKEL_17280 | -
6-thioinosine 5'-monophosphate:diphosphate phospho-D-ribosyltransferase | PRPP + Mercaptopurine <-> PPi + 6-Thioinosine 5'-monophosphate | cytosol | 2.4.2.8 | KMAKEL_03430 | -
6-methylthiopurine 5'-monophosphate ribonucleotide:diphosphate phospho-D-ribosyltransferase | PRPP + 6-Methylmercaptopurine -> PPi + 6-Methylthioinosine-5'-monophosphate | cytosol | 2.4.2.8 | KMAKEL_03430 | -
6-thioguanosine monophosphate:diphosphate phospho-D-ribosyltransferase | PRPP + Thioguanine <-> PPi + 6-Thioguanosine monophosphate | cytosol | 2.4.2.8 | KMAKEL_03430 | -